Valine, leucine, and isoleucine metabolism in Escherichia coli (genome 562.28692)
Subsystem of BiGGr 562_28692, a genome-scale metabolic model of Escherichia coli (genome 562.28692). It holds 16 reactions and 16 genes.
The model file names no subsystems; reactions are grouped by the subsystem or pathway that their identifiers have in BiGG, VMH, KEGG or MetaCyc, so a group may be only a fragment of its pathway.

reaction | equation | compartment | EC | gene rule | PMID
3-isopropylmalate dehydrogenase | (2R,3S)-3-isopropylmalate(2-) + NAD(1-) → (2S)-2-isopropyl-3-oxosuccinate(2-) + hydron + NADH(2-) | cytosol | 1.1.1.85 | AADPMOIP_04325 or AADPMOIP_02044 | -
2-Oxo-4-methyl-3-carboxypentanoate decarboxylation | (2S)-2-isopropyl-3-oxosuccinate(2-) + hydron → 4-methyl-2-oxopentanoate + CO2 | cytosol | 1.1.1.85 | none (spontaneous) | -
leucine transaminase (irreversible) | 4-methyl-2-oxopentanoate + L-glutamate(1-) → 2-oxoglutarate(2-) + L-leucine zwitterion | cytosol | 2.6.1.42, 2.6.1.6, 2.6.1.67 | AADPMOIP_05122 or AADPMOIP_04820 | -
isoleucine transaminase | 2-oxoglutarate(2-) + L-isoleucine zwitterion ⇌ (S)-3-methyl-2-oxovalerate + L-glutamate(1-) | cytosol | 2.6.1.42 | AADPMOIP_05122 | -
valine transaminase | 2-oxoglutarate(2-) + L-valine zwitterion ⇌ 3-methyl-2-oxobutanoate + L-glutamate(1-) | cytosol | 2.6.1.42, 2.6.1.6 | AADPMOIP_05122 | -
2-isopropylmalate synthase | 3-methyl-2-oxobutanoate + acetyl-CoA(4-) + H2O → (2S)-2-isopropylmalate(2-) + coenzyme A(4-) + hydron | cytosol | 2.3.3.13 | AADPMOIP_04324 | -
2-isopropylmalate hydratase | 2-isopropylmaleate(2-) + H2O ⇌ (2S)-2-isopropylmalate(2-) | cytosol | 4.2.1.33 | AADPMOIP_04327 and AADPMOIP_04326 | -
2-aceto-2-hydroxybutanoate synthase | 2-oxobutanoate + hydron + pyruvate → (S)-2-acetyl-2-hydroxybutanoate + CO2 | cytosol | 2.2.1.6 | (AADPMOIP_05218 and AADPMOIP_05217) or (AADPMOIP_04322 and AADPMOIP_04321) | -
ketol-acid reductoisomerase (2-Acetolactate) | (S)-2-acetyl-2-hydroxybutanoate + hydron + NADPH(4-) ⇌ (2R,3R)-2,3-dihydroxy-3-methylpentanoate + NADP(3-) | cytosol | 1.1.1.86 | AADPMOIP_05118 | -
Dihydroxy-acid dehydratase (2,3-dihydroxy-3-methylpentanoate) | (2R,3R)-2,3-dihydroxy-3-methylpentanoate → (S)-3-methyl-2-oxovalerate + H2O | cytosol | 4.2.1.9 | AADPMOIP_05121 | -
ketol-acid reductoisomerase (2,3-dihydroxy-3-methylbutanoate) | (R)-2,3-dihydroxy-3-methylbutanoate + NADP(3-) ⇌ (2S)-2-hydroxy-2-methyl-3-oxobutanoate + hydron + NADPH(4-) | cytosol | 1.1.1.383, 1.1.1.86 | AADPMOIP_05118 | -
acetolactate synthase | hydron + 2 pyruvate → (2S)-2-hydroxy-2-methyl-3-oxobutanoate + CO2 | cytosol | 2.2.1.6 | (AADPMOIP_04322 and AADPMOIP_04321) or (AADPMOIP_05218 and AADPMOIP_05217) | -
Valine-pyruvate aminotransferase | 3-methyl-2-oxobutanoate + L-alanine ⇌ pyruvate + L-valine zwitterion | cytosol | 2.6.1.66 | AADPMOIP_05321 | -
dihydroxy-acid dehydratase (2,3-dihydroxy-3-methylbutanoate) | (R)-2,3-dihydroxy-3-methylbutanoate → 3-methyl-2-oxobutanoate + H2O | cytosol | 4.2.1.9 | AADPMOIP_05121 | -
3-isopropylmalate dehydratase | (2R,3S)-3-isopropylmalate(2-) ⇌ 2-isopropylmaleate(2-) + H2O | cytosol | 4.2.1.33 | AADPMOIP_04327 and AADPMOIP_04326 | -
L-threonine deaminase | L-threonine zwitterion → 2-oxobutanoate + ammonium | cytosol | 4.3.1.19 | AADPMOIP_05120 or AADPMOIP_00323 | -

Genes: AADPMOIP_05122, AADPMOIP_04327, AADPMOIP_04326, AADPMOIP_05218, AADPMOIP_05217, AADPMOIP_04322, AADPMOIP_04321, AADPMOIP_05121, AADPMOIP_04820, AADPMOIP_04325, AADPMOIP_02044, AADPMOIP_05118, AADPMOIP_04324, AADPMOIP_05120, AADPMOIP_00323, AADPMOIP_05321